Cardiolipin Biosynthesis CL(10:0/14:1(11Z)/22:1(9Z)/24:0) (PW004489)

Organism: Saccharomyces cerevisiae S288C
Source: YMDB

Proteins:
Probable 1-acyl-sn-glycerol-3-phosphate acyltransferase (SLC1, YDL052C, P33333); Glycerol-3-phosphate O-acyltransferase 1 (GPT1, YBL011W, P32784); Glycerol-3-phosphate O-acyltransferase 2 (GPT2, YKR067W, P36148); Lysophospholipid acyltransferase (ALE1, YOR175C, Q08548); CDP-diacylglycerol--glycerol-3-phosphate 3-phosphatidyltransferase (PGS1, YCL004W, P25578); Phosphatidate cytidylyltransferase (CDS1, YBR029C, P38221); Cardiolipin synthase (CRD1, YDL142C, Q07560); Lipase 5 (TGL5, YOR081C, Q12043); Lipase 4 (TGL4, YKR089C, P36165); Phosphatidylglycerophosphatase GEP4, mitochondrial (GEP4, YHR100C, P38812); Taz1p (N1NWI7); Cld1p (N1P9W4); Mitochondrial distribution and morphology protein 35 (MDM35, YKL053C-A, O60200); Mitochondrial distribution and morphology protein 10 (MDM10, YAL010C, P18409); Maintenance of mitochondrial morphology protein 1 (MMM1, YLL006W, P41800); Mitochondrial distribution and morphology protein 34 (MDM34, YGL219C, P53083); Phosphatidate cytidylyltransferase, mitochondrial (TAM41, YGR046W, P53230); Protein UPS1, mitochondrial (UPS1, YLR193C, Q05776); Lysophosphatidic acid:oleoyl-CoA acyltransferase 1 (LOA1, YPR139C, Q06508); Mitochondrial distribution and morphology protein 12 (MDM12, YOL009C, Q92328)

Metabolites:
Coenzyme A; Glycerol 3-phosphate; Pyrophosphate; LPA(16:0/0:0); Cytidine triphosphate; Palmityl-CoA; Dihydroxyacetone phosphate; Cytidine monophosphate; NADPH; NADP; hexadec-2-enoyl-CoA; palmitoyl-CoA; hydron; water; phosphate; PA(16:0/16:1(9Z)); CL(10:0/14:1(11Z)/22:1(9Z)/24:0); 1-MLCL(0:0/16:0/16:0/16:0); 2-MLCL(16:0/16:0/16:0/0:0); CDP-DG(10:0/14:1(11Z)); CDP-DG(22:1(9Z)/24:0); PA(10:0/14:1(11Z)); PGP(16:0/16:0); PG(16:0/16:0); Glycerone phosphate

Reactions of these enzymes among the pathway's metabolites:
1. PA(10:0/14:1(11Z)) + Hydrogen Ion + Cytidine triphosphate => Pyrophosphate + CDP-DG(10:0/14:1(11Z)); enzyme: Phosphatidate cytidylyltransferase (CDS1), Phosphatidate cytidylyltransferase, mitochondrial (TAM41)
2. CDP-DG(10:0/14:1(11Z)) + Glycerol 3-phosphate => PGP(16:0/16:0) + Hydrogen Ion + Cytidine monophosphate; enzyme: CDP-diacylglycerol--glycerol-3-phosphate 3-phosphatidyltransferase (PGS1)
3. PGP(16:0/16:0) + water => phosphate + PG(16:0/16:0); enzyme: Phosphatidylglycerophosphatase GEP4, mitochondrial (GEP4)
4. PG(16:0/16:0) + CDP-DG(22:1(9Z)/24:0) => Cytidine monophosphate + Hydrogen Ion + CL(10:0/14:1(11Z)/22:1(9Z)/24:0); enzyme: Cardiolipin synthase (CRD1)
5. CL(10:0/14:1(11Z)/22:1(9Z)/24:0) => 1-MLCL(0:0/16:0/16:0/16:0); enzyme: Cld1p (N1P9W4)
6. 2-MLCL(16:0/16:0/16:0/0:0) => CL(10:0/14:1(11Z)/22:1(9Z)/24:0); enzyme: Taz1p (N1NWI7)